SRR9206208.asm1 (Gibbons-Lab/2021_microbiome_course_data): Murein Biosynthesis
Organism: an organism or community that the file does not name
11 reactions and 8 genes.
The model file names no subsystems; reactions are grouped by the subsystem or pathway that their identifiers have in BiGG, VMH, KEGG or MetaCyc, so a group may be only a fragment of its pathway.

reaction | equation | compartment | EC | gene rule | PMID
Murein D,D-carboxypeptidase (murein5p3p) (periplasm) | H2O + Two linked disacharide pentapeptide and tripeptide murein units (uncrosslinked, middle of chain) → D-Alanine + Two linked disacharide tetrapeptide and tripeptide murein units (uncrosslinked, middle of chain) | periplasm | 3.4.16.4 | k141_69_30 | -
Murein polymerizing transglycosylase | 2 Undecaprenyl-diphospho-N-acetylmuramoyl-(N-acetylglucosamine)-L-ala-D-glu-meso-2,6-diaminopimeloyl-D-ala-D-ala [cytosol] → 2 H+ [cytosol] + Two linked disacharide pentapeptide murein units (uncrosslinked, middle of chain) [periplasm] + 2 Undecaprenyl diphosphate [cytosol] | several | - | k141_20_207 or k141_30_16 or k141_46_155 or (k141_15_72 and k141_20_207) or (k141_20_207 and k141_30_16) or (k141_20_207 and k141_46_155) | -
Murein crosslinking transpeptidase 1A:(A2pm->D-ala) (periplasm) | Two linked disacharide pentapeptide murein units (uncrosslinked, middle of chain) → D-Alanine + Two disacharide linked murein units, pentapeptide crosslinked tetrapeptide (A2pm->D-ala) (middle of chain) | periplasm | - | k141_102_10 or k141_20_212 or k141_30_16 or (k141_102_10 and k141_30_16) | -
Murein D,D-carboxypeptidase (murein5px4p) (periplasm) | H2O + Two disacharide linked murein units, pentapeptide crosslinked tetrapeptide (A2pm->D-ala) (middle of chain) → D-Alanine + Two disacharide linked murein units, tetrapeptide corsslinked tetrapeptide (A2pm->D-ala) (middle of chain) | periplasm | 3.4.16.4 | k141_69_30 | -
Murein crosslinking transpeptidase 1B:(A2pm->A2pm) (periplasm) | Two linked disacharide pentapeptide murein units (uncrosslinked, middle of chain) → D-Alanyl-D-alanine + Two disacharide linked murein units, pentapeptide corsslinked tripeptide (A2pm->A2pm) (middle of chain) | periplasm | - | k141_102_10 or k141_30_16 | -
Murein L,D-carboxypeptidase (murein5px3p) (periplasm) | H2O + Two disacharide linked murein units, pentapeptide corsslinked tripeptide (A2pm->A2pm) (middle of chain) → D-Alanyl-D-alanine + Two disacharide linked murein units, tripeptide crosslinked tripeptide (A2pm->A2pm) (middle of chain) | periplasm | 3.4.17.13 | - | -
Murein D,D-carboxypeptidase (murein5p5p) (periplasm) | H2O + Two linked disacharide pentapeptide murein units (uncrosslinked, middle of chain) → D-Alanine + Two linked disacharide pentapeptide and tetrapeptide murein units (uncrosslinked, middle of chain) | periplasm | 3.4.16.4 | k141_69_30 | -
Murein D,D-carboxypeptidase (murein5p4p) (periplasm) | H2O + Two linked disacharide pentapeptide and tetrapeptide murein units (uncrosslinked, middle of chain) → D-Alanine + Two linked disacharide tetrapeptide murein units (uncrosslinked, middle of chain) | periplasm | 3.4.16.4 | k141_69_30 | -
Murein polymerizing transglycosylase 2 (three linked units) | Two linked disacharide pentapeptide murein units (uncrosslinked, middle of chain) [periplasm] + Undecaprenyl-diphospho-N-acetylmuramoyl-(N-acetylglucosamine)-L-ala-D-glu-meso-2,6-diaminopimeloyl-D-ala-D-ala [cytosol] → H+ [cytosol] + Three linked disacharide pentapeptide murein units (uncrosslinked, middle of chain) [periplasm] + Undecaprenyl diphosphate [cytosol] | several | - | k141_20_207 or k141_30_16 or k141_46_155 or k141_98_29 or (k141_15_72 and k141_20_207) or (k141_20_207 and k141_30_16) or (k141_20_207 and k141_46_155) | -
Murein crosslinking transpeptidase 1A:(A2pm->D-ala) (periplasm) | Three linked disacharide pentapeptide murein units (uncrosslinked, middle of chain) → 2 D-Alanine + Three disacharide linked murein units (pentapeptide crosslinked tetrapeptide (A2pm->D-ala) tetrapeptide corsslinked tetrapeptide (A2pm->D-ala)) (middle of chain) | periplasm | - | k141_102_10 or k141_20_212 or k141_30_16 or (k141_102_10 and k141_30_16) | -
Murein D,D-carboxypeptidase (murein5px4px4p) (periplasm) | H2O + Three disacharide linked murein units (pentapeptide crosslinked tetrapeptide (A2pm->D-ala) tetrapeptide corsslinked tetrapeptide (A2pm->D-ala)) (middle of chain) → D-Alanine + Three disacharide linked murein units (tetrapeptide crosslinked tetrapeptide (A2pm->D-ala) & tetrapeptide corsslinked tetrapeptide (A2pm->D-ala)) (middle of chain) | periplasm | 3.4.16.4 | k141_69_30 | -